Metabolic pathways - Tateyamaria omphalii (part 5 of 8)
KEGG pathway tom01100
Organism: Tateyamaria omphalii (Prokaryotes > Bacteria > Alphaproteobacteria > Tateyamaria)
Derived from the reference map by orthology, which does not show that the pathway is active here.

Isoleucine biosynthesis, pyruvate => 2-oxobutanoate (module M00535, partly present)
4) D-erythro-3-Methylmalate <=> 2-Oxobutanoate. 2-Oxobutanoate + CO2 + NADH + H+ <=> D-erythro-3-Methylmalate + NAD+ (R00994, EC 1.1.1.85). Catalysed by 3-isopropylmalate dehydrogenase: BWR18_11215, BWR18_15270.

Glycine cleavage system (module M00621, partly present)
1) Glycine + Lipoylprotein <=> [Protein]-S8-aminomethyldihydrolipoyllysine + CO2. Reaction R03425. No gene is listed for this step.
2) [Protein]-S8-aminomethyldihydrolipoyllysine + Tetrahydrofolate <=> Dihydrolipoylprotein + 5,10-Methylenetetrahydrofolate + Ammonia (R04125, EC 2.1.2.10). Catalysed by glycine cleavage system T protein (aminomethyltransferase): BWR18_13275.
3) Dihydrolipoylprotein <=> Lipoylprotein. Dihydrolipoylprotein + NAD+ <=> Lipoylprotein + NADH + H+ (R03815, EC 1.8.1.4). Catalysed by dihydrolipoyl dehydrogenase: BWR18_00930, BWR18_05370.
4) From the substrate of step 2: Glycine + Tetrahydrofolate <=> Ammonia + 5,10-Methylenetetrahydrofolate. Glycine + Tetrahydrofolate + NAD+ <=> 5,10-Methylenetetrahydrofolate + Ammonia + CO2 + NADH + H+ (R01221, EC 1.4.1.27). Catalysed by dihydrolipoyl dehydrogenase: BWR18_00930, BWR18_05370; glycine cleavage system T protein (aminomethyltransferase): BWR18_13275.

Dimethylsulfoniopropionate (DMSP) degradation, demethylation pathway, DMSP => methanethiol (module M00990, partly present)
1) S,S-Dimethyl-beta-propiothetin <=> 3-(Methylthio)propanoate. S,S-Dimethyl-beta-propiothetin + Tetrahydrofolate <=> 3-(Methylthio)propanoate + 5-Methyltetrahydrofolate (R10333, EC 2.1.1.269). Catalysed by dimethylsulfoniopropionate demethylase: dmdA (BWR18_06790).
2) 3-(Methylthio)propanoate <=> 3-(Methylthio)propanoyl-CoA. ATP + 3-(Methylthio)propanoate + CoA <=> AMP + Diphosphate + 3-(Methylthio)propanoyl-CoA (R10820, EC 6.2.1.44). Catalysed by 3-(methylthio)propionyl---CoA ligase: BWR18_03105, BWR18_07555.
3) 3-(Methylthio)propanoyl-CoA <=> 3-(Methylthio)acryloyl-CoA. 3-(Methylthio)propanoyl-CoA + Acceptor <=> 3-(Methylthio)acryloyl-CoA + Reduced acceptor (R11130, EC 1.3.99.41). Catalysed by 3-(methylsulfanyl)propanoyl-CoA dehydrogenase: BWR18_03170, BWR18_11865.
4) 3-(Methylthio)acryloyl-CoA <=> Methanethiol + Acetaldehyde. Reaction R10936. No gene is listed for this step.

UDP-MurNAc biosynthesis, anhMurNAc => UDP-MurNAc (module M00996, partly present)
1) 1,6-Anhydro-N-acetyl-beta-muramate <=> N-Acetylmuramic acid 6-phosphate. ATP + 1,6-Anhydro-N-acetyl-beta-muramate + H2O <=> ADP + N-Acetylmuramic acid 6-phosphate (R12755, EC 2.7.1.170). Catalysed by anhydro-N-acetylmuramic acid kinase: BWR18_06200.
2) N-Acetylmuramic acid 6-phosphate <=> N-Acetylmuramate. Reaction R11785. No gene is listed for this step.
3) N-Acetylmuramate <=> N-Acetylmuramic acid alpha-1-phosphate. N-Acetylmuramate + ATP <=> N-Acetylmuramic acid alpha-1-phosphate + ADP (R11024, EC 2.7.1.221). Catalysed by N-acetylmuramate 1-kinase: BWR18_16450.
4) N-Acetylmuramic acid alpha-1-phosphate <=> UDP-N-acetylmuramate. N-Acetylmuramic acid alpha-1-phosphate + UTP <=> UDP-N-acetylmuramate + Diphosphate (R11025, EC 2.7.7.99). Catalysed by N-acetyl-alpha-D-muramate 1-phosphate uridylyltransferase: BWR18_16455.

GABA biosynthesis, eukaryotes, putrescine => GABA (module M00135, partly present)
1) Putrescine <=> N-Acetylputrescine. Reaction R01156. No gene is listed for this step.
2) N-Acetylputrescine <=> N4-Acetylaminobutanal. N-Acetylputrescine + H2O + Oxygen <=> N4-Acetylaminobutanal + Ammonia + Hydrogen peroxide (R04025, EC 1.4.3.4). Catalysed by monoamine oxidase: BWR18_15485.
3) N4-Acetylaminobutanal <=> 4-Acetamidobutanoate. N4-Acetylaminobutanal + NAD+ + H2O <=> 4-Acetamidobutanoate + NADH + H+ (R05050, EC 1.2.1.3). Catalysed by aldehyde dehydrogenase (NAD+): BWR18_17945, BWR18_20335.
4) 4-Acetamidobutanoate <=> 4-Aminobutanoate. Reaction R01987. No gene is listed for this step.

Galactose degradation, Leloir pathway, galactose => alpha-D-glucose-1P (module M00632, partly present)
1) D-Galactose <=> alpha-D-Galactose (R10619, EC 5.1.3.3). Catalysed by aldose 1-epimerase: BWR18_06405.
2) alpha-D-Galactose <=> alpha-D-Galactose 1-phosphate. Reaction R01092. No gene is listed for this step.
3) alpha-D-Galactose 1-phosphate + UDP-glucose <=> UDP-alpha-D-galactose + D-Glucose 1-phosphate. Reaction R00955. No gene is listed for this step.
4) UDP-alpha-D-galactose <=> UDP-glucose. UDP-glucose <=> UDP-alpha-D-galactose (R00291, EC 5.1.3.2). Catalysed by UDP-glucose 4-epimerase: BWR18_16870.

UDP-GalNAcA biosynthesis, UDP-GlcNAc => UDP-GalNAcA (module M01036, partly present)
1) UDP-N-acetyl-alpha-D-glucosamine <=> UDP-N-acetyl-2-amino-2-deoxy-D-glucuronate. UDP-N-acetyl-alpha-D-glucosamine + 2 NAD+ + H2O <=> UDP-N-acetyl-2-amino-2-deoxy-D-glucuronate + 2 NADH + 2 H+ (R00421, EC 1.1.1.136). Catalysed by UDP-N-acetyl-D-glucosamine/UDP-N-acetyl-D-galactosamine dehydrogenase: BWR18_15490.
2) UDP-N-acetyl-2-amino-2-deoxy-D-glucuronate <=> UDP-N-acetyl-D-galactosaminuronic acid. Reaction R08706. No gene is listed for this step.
3) From the substrate of step 1: UDP-N-acetyl-alpha-D-glucosamine <=> UDP-N-acetyl-D-galactosamine. Reaction R00418. No gene is listed for this step.
4) UDP-N-acetyl-D-galactosamine <=> UDP-N-acetyl-D-galactosaminuronic acid. UDP-N-acetyl-D-galactosamine + 2 NAD+ + H2O <=> UDP-N-acetyl-D-galactosaminuronic acid + 2 NADH + 2 H+ (R06894, EC 1.1.1.-). Catalysed by UDP-N-acetyl-D-glucosamine/UDP-N-acetyl-D-galactosamine dehydrogenase: BWR18_15490.

Further reactions
  Delta7-Avenasterol <=> 5-Dehydroavenasterol. Delta7-Avenasterol + 2 Ferrocytochrome b5 + Oxygen + 2 H+ <=> 5-Dehydroavenasterol + 2 Ferricytochrome b5 + 2 H2O (R07486, EC 1.14.19.20). Catalysed by Delta7-sterol 5-desaturase: BWR18_18785.
  Episterol <=> 5-Dehydroepisterol. Episterol + 2 Ferrocytochrome b5 + Oxygen + 2 H+ <=> 5-Dehydroepisterol + 2 Ferricytochrome b5 + 2 H2O (R07491, EC 1.14.19.20). Catalysed by Delta7-sterol 5-desaturase: BWR18_18785.
  Lathosterol <=> 7-Dehydrocholesterol. Lathosterol + 2 Ferrocytochrome b5 + Oxygen + 2 H+ <=> 7-Dehydrocholesterol + 2 Ferricytochrome b5 + 2 H2O (R07215, EC 1.14.19.20). Catalysed by Delta7-sterol 5-desaturase: BWR18_18785.
  Catechol <=> 2-Hydroxymuconate semialdehyde. Catechol + Oxygen <=> 2-Hydroxymuconate semialdehyde (R00816, EC 1.13.11.2). Catalysed by catechol 2,3-dioxygenase: BWR18_18690.
  4-Methylcatechol <=> 2-Hydroxy-5-methyl-cis,cis-muconic semialdehyde. 4-Methylcatechol + Oxygen <=> 2-Hydroxy-5-methyl-cis,cis-muconic semialdehyde (R05295, EC 1.13.11.2). Catalysed by catechol 2,3-dioxygenase: BWR18_18690.
  Pyruvate <=> Oxaloacetate. ATP + Pyruvate + HCO3- <=> ADP + Orthophosphate + Oxaloacetate (R00344, EC 6.4.1.1). Catalysed by pyruvate carboxylase: BWR18_09320.
  2-Oxoglutarate <=> L-Glutamate. L-Glutamate + NADP+ + H2O <=> 2-Oxoglutarate + Ammonia + NADPH + H+ (R00248, EC 1.4.1.13, 1.4.1.3). Catalysed by glutamate dehydrogenase (NAD(P)+): BWR18_12210; glutamate synthase (NADPH) large chain: BWR18_17245; glutamate synthase (NADPH) small chain: BWR18_17230.
  5'-Methylthioadenosine <=> S-Methyl-5-thio-D-ribose 1-phosphate. 5'-Methylthioadenosine + Orthophosphate <=> Adenine + S-Methyl-5-thio-D-ribose 1-phosphate (R01402, EC 2.4.2.28). Catalysed by 5'-methylthioadenosine phosphorylase: BWR18_10470; purine-nucleoside/S-methyl-5'-thioadenosine phosphorylase / adenosine deaminase: BWR18_11410.
  Geranylgeranyl diphosphate <=> Prephytoene diphosphate. 2 Geranylgeranyl diphosphate <=> Diphosphate + Prephytoene diphosphate (R02065, EC 2.5.1.32). Catalysed by 15-cis-phytoene synthase: BWR18_08185, BWR18_20200.
  Prephytoene diphosphate <=> 15-cis-Phytoene. Prephytoene diphosphate <=> Diphosphate + 15-cis-Phytoene (R04218, EC 2.5.1.32). Catalysed by 15-cis-phytoene synthase: BWR18_08185, BWR18_20200.
  Phosphoenolpyruvate <=> Pyruvate. ATP + Pyruvate <=> ADP + Phosphoenolpyruvate (R00200, EC 2.7.1.40). Catalysed by pyruvate kinase: BWR18_14490.
  5-Oxopentanoate <=> Glutarate. 5-Oxopentanoate + NAD+ + H2O <=> Glutarate + NADH + H+ (R02401, EC 1.2.1.20). Catalysed by succinate-semialdehyde dehydrogenase / glutarate-semialdehyde dehydrogenase: BWR18_01765, gabD (BWR18_15050).
  Glutaryl-CoA <=> Crotonoyl-CoA. Glutaryl-CoA + Electron-transferring flavoprotein <=> Crotonoyl-CoA + Reduced electron-transferring flavoprotein + CO2 (R02488, EC 1.3.8.6). Catalysed by glutaryl-CoA dehydrogenase: BWR18_03240.
  N6-(L-1,3-Dicarboxypropyl)-L-lysine <=> L-Lysine. N6-(L-1,3-Dicarboxypropyl)-L-lysine + NAD+ + H2O <=> L-Lysine + 2-Oxoglutarate + NADH + H+ (R00715, EC 1.5.1.7). Catalysed by saccharopine dehydrogenase (NAD+, L-lysine forming): BWR18_18240.
  2-Phosphoglycolate <=> Glycolate. 2-Phosphoglycolate + H2O <=> Glycolate + Orthophosphate (R01334, EC 3.1.3.18). Catalysed by phosphoglycolate phosphatase: BWR18_08865, BWR18_09665, BWR18_12985.
  Glycolate + Oxygen <=> Glyoxylate + Hydrogen peroxide (R00475, EC 1.1.3.15). Catalysed by glycolate dehydrogenase FAD-linked subunit: BWR18_15185; glycolate dehydrogenase FAD-binding subunit: BWR18_15180; glycolate dehydrogenase iron-sulfur subunit: BWR18_15170.
  Glyoxylate + L-Glutamate <=> 2-Oxoglutarate + Glycine. Glycine + 2-Oxoglutarate <=> Glyoxylate + L-Glutamate (R00372, EC 2.6.1.44). Catalysed by alanine-glyoxylate transaminase / serine-glyoxylate transaminase / serine-pyruvate transaminase: BWR18_09895, BWR18_19285, BWR18_19330.
  Glyoxylate <=> Glycine. L-Alanine + Glyoxylate <=> Pyruvate + Glycine (R00369, EC 2.6.1.44). Catalysed by alanine-glyoxylate transaminase / serine-glyoxylate transaminase / serine-pyruvate transaminase: BWR18_09895, BWR18_19285, BWR18_19330.
  Hydroxypyruvate <=> D-Glycerate. D-Glycerate + NADP+ <=> Hydroxypyruvate + NADPH + H+ (R01392, EC 1.1.1.79, 1.1.1.81). Catalysed by glyoxylate/hydroxypyruvate reductase: BWR18_18935.
  4-Amino-5-hydroxymethyl-2-methylpyrimidine diphosphate + 2-(2-Carboxy-4-methylthiazol-5-yl)ethyl phosphate <=> Thiamin monophosphate. 4-Amino-5-hydroxymethyl-2-methylpyrimidine diphosphate + 2-(2-Carboxy-4-methylthiazol-5-yl)ethyl phosphate <=> Thiamin monophosphate + Diphosphate + CO2 (R10712, EC 2.5.1.3). Catalysed by thiamine-phosphate pyrophosphorylase: BWR18_00175, BWR18_07610.
  Demethylmenaquinol <=> Menaquinol. Demethylmenaquinol + S-Adenosyl-L-methionine <=> Menaquinol + S-Adenosyl-L-homocysteine (R09736, EC 2.1.1.163). Catalysed by demethylmenaquinone methyltransferase / 2-methoxy-6-polyprenyl-1,4-benzoquinol methylase: BWR18_16285.
  D-Xylulose <=> D-Xylulose 5-phosphate. ATP + D-Xylulose <=> ADP + D-Xylulose 5-phosphate (R01639, EC 2.7.1.17). Catalysed by xylulokinase: BWR18_00500.
  trans-Cinnamate <=> cis-3-(3-Carboxyethenyl)-3,5-cyclohexadiene-1,2-diol. trans-Cinnamate + Oxygen + NADH + H+ <=> cis-3-(3-Carboxyethenyl)-3,5-cyclohexadiene-1,2-diol + NAD+ (R06783, EC 1.14.12.19). Catalysed by 3-phenylpropionate/trans-cinnamate dioxygenase ferredoxin reductase component: BWR18_14865.
  trans-3-Hydroxycinnamate <=> trans-2,3-Dihydroxycinnamate. trans-3-Hydroxycinnamate + Oxygen + NADH + H+ <=> trans-2,3-Dihydroxycinnamate + H2O + NAD+ (R06787, EC 1.14.13.127). Catalysed by 3-(3-hydroxy-phenyl)propionate hydroxylase: BWR18_01940.
  Coproporphyrin III <=> Fe-coproporphyrin III. Fe-coproporphyrin III + 2 H+ <=> Coproporphyrin III + Fe2+ (R11329, EC 4.99.1.9). Catalysed by protoporphyrin/coproporphyrin ferrochelatase: BWR18_16720.
  Glycine <=> Iminoglycine. Glycine + Oxygen <=> Iminoglycine + Hydrogen peroxide (R07463, EC 1.4.3.19). Catalysed by glycine oxidase: BWR18_14690.
  Oxaloacetate <=> L-Aspartate. L-Aspartate + 2-Oxoglutarate <=> Oxaloacetate + L-Glutamate (R00355, EC 2.6.1.1). Catalysed by aspartate aminotransferase: BWR18_04390; aspartate aminotransferase: BWR18_14940.
  Glycine <=> 5-Aminolevulinate. Succinyl-CoA + Glycine <=> 5-Aminolevulinate + CoA + CO2 (R00830, EC 2.3.1.37). Catalysed by 5-aminolevulinate synthase: BWR18_05770, BWR18_20135.
  Sirohydrochlorin <=> Siroheme. Siroheme + 2 H+ <=> Fe2+ + Sirohydrochlorin (R02864, EC 4.99.1.4). Catalysed by uroporphyrin-III C-methyltransferase / precorrin-2 dehydrogenase / sirohydrochlorin ferrochelatase: BWR18_05575, BWR18_12295.
  N-Acetyl-L-citrulline <=> L-Citrulline. N-Acetyl-L-citrulline + H2O <=> Acetate + L-Citrulline (R09107, EC 3.5.1.16). Catalysed by acetylornithine deacetylase: BWR18_08920.
  Anthraniloyl-CoA <=> 2-Methylquinolin-4-ol. Anthraniloyl-CoA + 2 Malonyl-CoA <=> 2-Methylquinolin-4-ol + 3 CO2 + 3 CoA (R12049, EC 2.3.1.-). Catalysed by acyl carrier protein: BWR18_05170, BWR18_07360.
  Indoleglycerol phosphate <=> Indole. Indoleglycerol phosphate <=> Indole + D-Glyceraldehyde 3-phosphate (R02340, EC 4.2.1.20). Catalysed by tryptophan synthase alpha chain: BWR18_03600; tryptophan synthase beta chain: BWR18_03515.
  7-Cyano-7-carbaguanine <=> 7-Aminomethyl-7-carbaguanine. 7-Aminomethyl-7-carbaguanine + 2 NADP+ <=> 7-Cyano-7-carbaguanine + 2 NADPH + 2 H+ (R07605, EC 1.7.1.13). Catalysed by 7-cyano-7-deazaguanine reductase: BWR18_13165.
  Acetate <=> Acetyl-CoA. ATP + Acetate + CoA <=> AMP + Diphosphate + Acetyl-CoA (R00235, EC 6.2.1.1). Catalysed by acetyl-CoA synthetase: BWR18_01910, BWR18_08840.
  L-Gulonate <=> L-Gulono-1,4-lactone. L-Gulono-1,4-lactone + H2O <=> L-Gulonate (R02933, EC 3.1.1.17). Catalysed by gluconolactonase: BWR18_19910.
  5,10-Methylenetetrahydrofolate <=> 5-Methyltetrahydrofolate. 5-Methyltetrahydrofolate + NAD+ <=> 5,10-Methylenetetrahydrofolate + NADH + H+ (R07168, EC 1.5.1.54). Catalysed by methylenetetrahydrofolate reductase (NADH): BWR18_06970, metF (BWR18_09840).
  Thiamine <=> Thiamin diphosphate. ATP + Thiamine <=> AMP + Thiamin diphosphate (R00619, EC 2.7.6.2). Catalysed by thiamine pyrophosphokinase: BWR18_04740.
  L-Tryptophan <=> Tryptamine. L-Tryptophan <=> Tryptamine + CO2 (R00685, EC 4.1.1.105, 4.1.1.28). Catalysed by aromatic-L-amino-acid/L-tryptophan decarboxylase: BWR18_00555.
  2-trans,6-trans-Farnesal <=> Farnesoic acid. 2-trans,6-trans-Farnesal + NAD+ + H2O <=> Farnesoic acid + NADH + H+ (R08146, EC 1.2.1.3). Catalysed by aldehyde dehydrogenase (NAD+): BWR18_17945, BWR18_20335.
  (S)-Malate <=> Glyoxylate. (S)-Malate + CoA <=> Acetyl-CoA + H2O + Glyoxylate (R00472, EC 2.3.3.9). Catalysed by malate synthase: BWR18_09000.
  5-Hydroxyisourate <=> 5-Hydroxy-2-oxo-4-ureido-2,5-dihydro-1H-imidazole-5-carboxylate. 5-Hydroxyisourate + H2O <=> 5-Hydroxy-2-oxo-4-ureido-2,5-dihydro-1H-imidazole-5-carboxylate (R06601, EC 3.5.2.17). Catalysed by 5-hydroxyisourate hydrolase: BWR18_18115.
  (S)-Allantoin <=> Allantoate. (S)-Allantoin + H2O <=> Allantoate (R02425, EC 3.5.2.5). Catalysed by allantoinase: BWR18_18120.
  Maleic acid <=> Fumarate (R01087, EC 5.2.1.1). Catalysed by maleate isomerase: BWR18_00750.
  Starch <=> Maltodextrin. Starch + n H2O <=> (n+1) Maltodextrin (R11261, EC 3.2.1.68). Catalysed by isoamylase: BWR18_18840.
  L-Threonine <=> 2-Oxobutanoate. L-Threonine <=> 2-Oxobutanoate + Ammonia (R00996, EC 4.3.1.19). Catalysed by threonine dehydratase: BWR18_03370, BWR18_15130, BWR18_16645.
  L-Tyrosine <=> Tyramine. L-Tyrosine <=> Tyramine + CO2 (R00736, EC 4.1.1.28). Catalysed by aromatic-L-amino-acid/L-tryptophan decarboxylase: BWR18_00555.
  Ammonia <=> L-Glutamine. ATP + L-Glutamate + Ammonia <=> ADP + Orthophosphate + L-Glutamine (R00253, EC 6.3.1.2). Catalysed by glutamine synthetase: BWR18_02260, BWR18_04615, BWR18_04625.
  (2R)-3-Sulfolactate <=> 3-Sulfopyruvate. (2R)-3-Sulfolactate + NAD+ <=> 3-Sulfopyruvate + NADH + H+ (R07136, EC 1.1.1.37). Catalysed by malate dehydrogenase: BWR18_01005.
  3-Sulfopyruvate <=> Sulfoacetaldehyde. 3-Sulfopyruvate <=> Sulfoacetaldehyde + CO2 (R05774, EC 4.1.1.79). Catalysed by sulfopyruvate decarboxylase subunit alpha: BWR18_06910; sulfopyruvate decarboxylase subunit beta: BWR18_06915.
  L-Arginine <=> L-Ornithine + Urea. L-Arginine + H2O <=> L-Ornithine + Urea (R00551, EC 3.5.3.1). Catalysed by arginase: BWR18_05975.
  3-Oxopropanoate <=> Acetyl-CoA. 3-Oxopropanoate + CoA + NAD+ <=> Acetyl-CoA + CO2 + NADH + H+ (R00705, EC 1.2.1.18, 1.2.1.27). Catalysed by malonate-semialdehyde dehydrogenase (acetylating) / methylmalonate-semialdehyde dehydrogenase: BWR18_05420.
  3-Oxopropanoate <=> Acetyl-CoA. 3-Oxopropanoate + CoA + NADP+ <=> Acetyl-CoA + CO2 + NADPH + H+ (R00706, EC 1.2.1.18). Catalysed by malonate-semialdehyde dehydrogenase (acetylating) / methylmalonate-semialdehyde dehydrogenase: BWR18_05420.
  O-Phospho-L-homoserine <=> L-Threonine. O-Phospho-L-homoserine + H2O <=> L-Threonine + Orthophosphate (R01466, EC 4.2.3.1). Catalysed by threonine synthase: BWR18_10515.
  Reduced FMN <=> FMN. Reduced FMN + NAD+ <=> FMN + NADH + H+ (R05705, EC 1.5.1.39). Catalysed by FMN reductase [NAD(P)H]: BWR18_17200.
  5-Carboxymethyl-2-hydroxymuconate <=> 5-Carboxy-2-oxohept-3-enedioate (R04379, EC 5.3.3.10). Catalysed by 5-carboxymethyl-2-hydroxymuconate isomerase: BWR18_10915.
  Trimethylamine <=> 2-(Methylthio)ethanesulfonate. Trimethylamine + Coenzyme M <=> 2-(Methylthio)ethanesulfonate + Dimethylamine (R09124, EC 2.1.1.250). Catalysed by trimethylamine---corrinoid protein Co-methyltransferase: BWR18_07860, BWR18_08215, BWR18_09660, BWR18_11960, BWR18_14150, BWR18_15295.
  D-Galacturonate <=> D-Tagaturonate (R01983, EC 5.3.1.12). Catalysed by glucuronate isomerase: BWR18_15520.
  Acetoacetate <=> (R)-3-Hydroxybutanoate. (R)-3-Hydroxybutanoate + NAD+ <=> Acetoacetate + NADH + H+ (R01361, EC 1.1.1.30). Catalysed by 3-hydroxybutyrate dehydrogenase: BWR18_07645, BWR18_08980.
  3-Aminopropanal <=> beta-Alanine. 3-Aminopropanal + NAD+ + H2O <=> beta-Alanine + NADH + H+ (R00904, EC 1.2.1.3). Catalysed by aldehyde dehydrogenase (NAD+): BWR18_17945, BWR18_20335.
  L-Histidine <=> Hercynine. L-Histidine + 3 S-Adenosyl-L-methionine + H+ <=> Hercynine + 3 S-Adenosyl-L-homocysteine (R01169, EC 2.1.1.44). Catalysed by L-histidine Nalpha-methyltransferase: BWR18_00205.
  UDP-N-acetyl-2-amino-2-deoxy-D-glucuronate <=> UDP-2-acetamido-2-deoxy-alpha-D-ribo-hex-3-uluronate. UDP-N-acetyl-2-amino-2-deoxy-D-glucuronate + NAD+ <=> UDP-2-acetamido-2-deoxy-alpha-D-ribo-hex-3-uluronate + NADH + H+ (R10140, EC 1.1.1.335). Catalysed by UDP-N-acetyl-2-amino-2-deoxyglucuronate dehydrogenase: BWR18_15515.
  S,S-Dimethyl-beta-propiothetin <=> Dimethyl sulfide + Acrylic acid (R02574, EC 4.4.1.3). Catalysed by dimethylpropiothetin dethiomethylase: BWR18_03135.
  gamma-Carotene <=> 1'-Hydroxy-gamma-carotene. gamma-Carotene + H2O <=> 1'-Hydroxy-gamma-carotene (R07516, EC 4.2.1.131). Catalysed by carotenoid 1,2-hydratase: BWR18_20215.
  1'-Hydroxy-1',2'-dihydro-beta,psi-caroten-4'-one <=> Thiothece-474. 1'-Hydroxy-1',2'-dihydro-beta,psi-caroten-4'-one + S-Adenosyl-L-methionine <=> Thiothece-474 + S-Adenosyl-L-homocysteine (R12753, EC 2.1.1.210). Catalysed by demethylspheroidene O-methyltransferase: BWR18_20230.
  1D-myo-Inositol 3-phosphate <=> myo-Inositol. 1D-myo-Inositol 3-phosphate + H2O <=> myo-Inositol + Orthophosphate (R01187, EC 3.1.3.25). Catalysed by myo-inositol-1(or 4)-monophosphatase: BWR18_09825, BWR18_15810.
  Agmatine <=> Putrescine. Agmatine + H2O <=> Putrescine + Urea (R01157, EC 3.5.3.11). Catalysed by agmatinase: BWR18_06290, BWR18_07530, BWR18_15705.
  5-Hydroxy-L-tryptophan <=> Serotonin. 5-Hydroxy-L-tryptophan <=> Serotonin + CO2 (R02701, EC 4.1.1.28). Catalysed by aromatic-L-amino-acid/L-tryptophan decarboxylase: BWR18_00555.
  3,4-Dihydroxy-L-phenylalanine <=> Dopamine. 3,4-Dihydroxy-L-phenylalanine <=> Dopamine + CO2 (R02080, EC 4.1.1.28). Catalysed by aromatic-L-amino-acid/L-tryptophan decarboxylase: BWR18_00555.
  6-Phospho-D-gluconate <=> 2-Dehydro-3-deoxy-6-phospho-D-gluconate. 6-Phospho-D-gluconate <=> 2-Dehydro-3-deoxy-6-phospho-D-gluconate + H2O (R02036, EC 4.2.1.12). Catalysed by phosphogluconate dehydratase: BWR18_14035.
  Sulfate <=> Adenylyl sulfate. ATP + Sulfate <=> Diphosphate + Adenylyl sulfate (R00529, EC 2.7.7.4). Catalysed by sulfate adenylyltransferase: BWR18_11435.
  3'-Phosphoadenylyl sulfate <=> Sulfite. Thioredoxin + 3'-Phosphoadenylyl sulfate <=> Thioredoxin disulfide + Sulfite + Adenosine 3',5'-bisphosphate (R02021, EC 1.8.4.8). Catalysed by phosphoadenosine phosphosulfate reductase: BWR18_05560.
  Sulfite <=> Hydrogen sulfide. Hydrogen sulfide + 3 NADP+ + 3 H2O <=> Sulfite + 3 NADPH + 3 H+ (R00858, EC 1.8.1.2). Catalysed by sulfite reductase (NADPH) hemoprotein beta-component: BWR18_05565.
  2-Oxo-2,3-dihydrofuran-5-acetate <=> 3-Oxoadipate. 2-Oxo-2,3-dihydrofuran-5-acetate + H2O <=> 3-Oxoadipate (R02991, EC 3.1.1.24). Catalysed by 3-oxoadipate enol-lactonase: BWR18_03360.
  sn-Glycerol 3-phosphate <=> 1-Acyl-sn-glycerol 3-phosphate. sn-Glycerol 3-phosphate + Acyl-CoA <=> 1-Acyl-sn-glycerol 3-phosphate + CoA (R00851, EC 2.3.1.15). Catalysed by glycerol-3-phosphate O-acyltransferase: BWR18_01120.
  1-Acyl-sn-glycerol 3-phosphate <=> Phosphatidate. Phosphatidate + CoA <=> 1-Acyl-sn-glycerol 3-phosphate + Acyl-CoA (R02241, EC 2.3.1.51). Catalysed by 1-acyl-sn-glycerol-3-phosphate acyltransferase: BWR18_00910, BWR18_06755.
  2,5-Dioxopentanoate <=> 2-Oxoglutarate. 2,5-Dioxopentanoate + NADP+ + H2O <=> 2-Oxoglutarate + NADPH + H+ (R00264, EC 1.2.1.3). Catalysed by aldehyde dehydrogenase (NAD+): BWR18_17945, BWR18_20335.
  (S)-1-Pyrroline-5-carboxylate <=> L-Proline. L-Proline + NAD+ <=> (S)-1-Pyrroline-5-carboxylate + NADH + H+ (R01248, EC 1.5.1.2). Catalysed by pyrroline-5-carboxylate reductase: BWR18_11380.
  Ectoine <=> N(alpha)-Acetyl-L-2,4-diaminobutyrate. Ectoine + H2O <=> N(alpha)-Acetyl-L-2,4-diaminobutyrate (R09800, EC 3.5.4.44). Catalysed by ectoine hydrolase: BWR18_17445.
  Prephenate <=> 3-(4-Hydroxyphenyl)pyruvate. Prephenate + NAD+ <=> 3-(4-Hydroxyphenyl)pyruvate + CO2 + NADH + H+ (R01728, EC 1.3.1.12). Catalysed by cyclohexadieny/prephenate dehydrogenase: BWR18_11690.
  Succinate semialdehyde <=> Succinate. Succinate semialdehyde + NAD+ + H2O <=> Succinate + NADH + H+ (R00713, EC 1.2.1.16). Catalysed by succinate-semialdehyde dehydrogenase / glutarate-semialdehyde dehydrogenase: BWR18_01765, gabD.
  Succinate semialdehyde <=> Succinate. Succinate semialdehyde + NADP+ + H2O <=> Succinate + NADPH + H+ (R00714, EC 1.2.1.16, 1.2.1.79). Catalysed by succinate-semialdehyde dehydrogenase / glutarate-semialdehyde dehydrogenase: BWR18_01765, gabD.
  L-Arogenate <=> L-Tyrosine. L-Arogenate + NAD+ <=> L-Tyrosine + CO2 + NADH + H+ (R00732, EC 1.3.1.43). Catalysed by cyclohexadieny/prephenate dehydrogenase: BWR18_11690.
  Phosphatidate <=> CDP-diacylglycerol. CTP + Phosphatidate <=> Diphosphate + CDP-diacylglycerol (R01799, EC 2.7.7.41). Catalysed by phosphatidate cytidylyltransferase: BWR18_06150.
  L-Arogenate <=> L-Phenylalanine. L-Arogenate <=> L-Phenylalanine + H2O + CO2 (R00691, EC 4.2.1.51). Catalysed by prephenate dehydratase: BWR18_14250.
  6-Dehydro-D-glucose <=> D-Glucose. D-Glucose + NADP+ <=> 6-Dehydro-D-glucose + NADPH + H+ (R12997, EC 1.1.1.432). Catalysed by 6-dehydroglucose reductase: BWR18_00665.
  D-Glucose 1-phosphate <=> D-Glucose 6-phosphate (R08639, EC 5.4.2.2). Catalysed by phosphoglucomutase: BWR18_18845; phosphomannomutase / phosphoglucomutase: BWR18_01275.
  D-Arginine <=> 5-Guanidino-2-oxopentanoate. D-Arginine + Acceptor + H2O <=> 5-Guanidino-2-oxopentanoate + Ammonia + Reduced acceptor (R11018, EC 1.4.99.6). Catalysed by D-arginine dehydrogenase: BWR18_12810.
  Hexadecanoic acid <=> Palmitoyl-CoA. ATP + Hexadecanoic acid + CoA <=> AMP + Palmitoyl-CoA + Diphosphate (R01280, EC 6.2.1.3). Catalysed by long-chain-fatty-acid---CoA ligase: BWR18_00490, BWR18_18285.
  Ubiquinone + NADH + H+ => Ubiquinol + NAD+. Ubiquinone + NADH + H+ + 4 H+ <=> Ubiquinol + NAD+ + 4 H+ (R11945, EC 7.1.1.2). Catalysed by NADH-quinone oxidoreductase subunit A: BWR18_08800; NADH-quinone oxidoreductase subunit B: BWR18_08795; NADH-quinone oxidoreductase subunit C: BWR18_08790; NADH-quinone oxidoreductase subunit D: BWR18_08785; NADH-quinone oxidoreductase subunit E: BWR18_08780; NADH-quinone oxidoreductase subunit F: BWR18_08765; NADH-quinone oxidoreductase subunit G: BWR18_08745; NADH-quinone oxidoreductase subunit H: BWR18_08735; NADH-quinone oxidoreductase subunit I: BWR18_08725; NADH-quinone oxidoreductase subunit J: BWR18_08710; NADH-quinone oxidoreductase subunit K: BWR18_08700; NADH-quinone oxidoreductase subunit L: BWR18_08695; NADH-quinone oxidoreductase subunit M: BWR18_08690; NADH-quinone oxidoreductase subunit N: BWR18_08685.
  D-Ribose 5-phosphate <=> 5-Phospho-alpha-D-ribose 1-diphosphate. ATP + D-Ribose 5-phosphate <=> AMP + 5-Phospho-alpha-D-ribose 1-diphosphate (R01049, EC 2.7.6.1). Catalysed by ribose-phosphate pyrophosphokinase: BWR18_11580.
  2-Oxoadipate <=> Glutaryl-CoA. 2-Oxoadipate + CoA + NAD+ <=> Glutaryl-CoA + CO2 + NADH + H+ (R01933, EC 1.2.1.-). Catalysed by dihydrolipoyl dehydrogenase: BWR18_00930, BWR18_05370; 2-oxoglutarate dehydrogenase E2 component (dihydrolipoamide succinyltransferase): BWR18_00955.
  Malonyl-[acyl-carrier protein] + Hexadecanoyl-[acp] <=> 3-Oxostearoyl-[acp]. Hexadecanoyl-[acp] + Malonyl-[acyl-carrier protein] <=> 3-Oxostearoyl-[acp] + Acyl-carrier protein + CO2 (R07762, EC 2.3.1.179, 2.3.1.41). Catalysed by 3-oxoacyl-[acyl-carrier-protein] synthase I: BWR18_03400; 3-oxoacyl-[acyl-carrier-protein] synthase II: BWR18_05180.
  3-Oxostearoyl-[acp] <=> (3R)-3-Hydroxyoctadecanoyl-[acyl-carrier protein]. 3-Oxostearoyl-[acp] + NADPH + H+ <=> (3R)-3-Hydroxyoctadecanoyl-[acyl-carrier protein] + NADP+ (R07763, EC 1.1.1.100). Catalysed by 3-oxoacyl-[acyl-carrier protein] reductase: BWR18_00165, BWR18_05165, BWR18_08630, BWR18_10235, fabG.
  (3R)-3-Hydroxyoctadecanoyl-[acyl-carrier protein] <=> (2E)-Octadecenoyl-[acp]. (3R)-3-Hydroxyoctadecanoyl-[acyl-carrier protein] <=> (2E)-Octadecenoyl-[acp] + H2O (R07764, EC 2.3.1.-, 4.2.1.-). Catalysed by 3-hydroxyacyl-[acyl-carrier-protein] dehydratase: BWR18_06175.
  (2E)-Octadecenoyl-[acp] <=> Octadecanoyl-[acyl-carrier protein]. (2E)-Octadecenoyl-[acp] + NADH + H+ <=> Octadecanoyl-[acyl-carrier protein] + NAD+ (R07765, EC 1.3.1.9). Catalysed by enoyl-[acyl-carrier protein] reductase I: BWR18_03395, BWR18_08260, BWR18_19545.
  Retinol <=> Retinal. Retinol + NAD+ <=> Retinal + NADH + H+ (R02124, EC 1.1.1.1). Catalysed by S-(hydroxymethyl)glutathione dehydrogenase / alcohol dehydrogenase: BWR18_11075; alcohol dehydrogenase, propanol-preferring: BWR18_10285.
  CoA <=> Acyl-carrier protein. CoA + Apo-[acyl-carrier protein] <=> Adenosine 3',5'-bisphosphate + Acyl-carrier protein (R01625, EC 2.7.8.7). Catalysed by holo-[acyl-carrier protein] synthase: BWR18_13630.
  Pantetheine 4'-phosphate <=> Dephospho-CoA. Dephospho-CoA + H2O <=> Pantetheine 4'-phosphate + AMP (R03036, EC 3.6.1.9). Catalysed by nucleoside triphosphate diphosphatase: BWR18_06280.
  Acetyl-CoA <=> Malonyl-CoA. Malonyl-CoA <=> Acetyl-CoA + CO2 (R00233, EC 4.1.1.9). Catalysed by malonyl-CoA decarboxylase: BWR18_19265.
  Acetoacetyl-CoA <=> Acetoacetate. Succinyl-CoA + Acetoacetate <=> Succinate + Acetoacetyl-CoA (R00410, EC 2.8.3.5). Catalysed by 3-oxoacid CoA-transferase subunit A: BWR18_10575; 3-oxoacid CoA-transferase subunit B: BWR18_10585.
  Acetoacetyl-CoA <=> (S)-3-Hydroxybutanoyl-CoA. (S)-3-Hydroxybutanoyl-CoA + NADP+ <=> Acetoacetyl-CoA + NADPH + H+ (R01976, EC 1.1.1.157). Catalysed by 3-hydroxybutyryl-CoA dehydrogenase: BWR18_13525.
  (S)-3-Hydroxybutanoyl-CoA <=> (R)-3-Hydroxybutanoyl-CoA (R03276, EC 5.1.2.3). Catalysed by 3-hydroxyacyl-CoA dehydrogenase / enoyl-CoA hydratase / 3-hydroxybutyryl-CoA epimerase: BWR18_03145.
  (R)-3-Hydroxybutanoyl-CoA <=> Poly-beta-hydroxybutyrate. n (R)-3-Hydroxybutanoyl-CoA <=> Poly-beta-hydroxybutyrate + n CoA (R04254, EC 2.3.1.304). Catalysed by poly[(R)-3-hydroxyalkanoate] polymerase subunit PhaC: BWR18_04570, BWR18_19540.
  Poly-beta-hydroxybutyrate <=> (R)-3-((R)-3-Hydroxybutanoyloxy)butanoate. Poly-beta-hydroxybutyrate + H2O <=> Poly[(R)-3-hydroxybutanoate]x + (R)-3-((R)-3-Hydroxybutanoyloxy)butanoate (R05118, EC 3.1.1.75). Catalysed by poly(3-hydroxybutyrate) depolymerase: BWR18_04565.
  Episterol <=> 5,7,24(28)-Ergostatrienol. Episterol + 2 Ferrocytochrome b5 + Oxygen + 2 H+ <=> 5,7,24(28)-Ergostatrienol + 2 Ferricytochrome b5 + 2 H2O (R07505). Catalysed by Delta7-sterol 5-desaturase: BWR18_18785.
  Propanoyl-CoA <=> Propanoyl phosphate. Propanoyl-CoA + Orthophosphate <=> Propanoyl phosphate + CoA (R00921, EC 2.3.1.8). Catalysed by phosphate acetyltransferase: BWR18_14635, BWR18_19550.
  Methylmalonate <=> (R)-Methylmalonyl-CoA. Methylmalonate + CoA + ATP <=> (R)-Methylmalonyl-CoA + AMP + Diphosphate (R03383, EC 6.2.1.-). Catalysed by malonyl-CoA/methylmalonyl-CoA synthetase: BWR18_19270.
  L-Glutamate <=> L-Glutamine. L-Glutamine + H2O <=> L-Glutamate + Ammonia (R00256, EC 3.5.1.2, 6.3.5.5). Catalysed by carbamoyl-phosphate synthase large subunit: BWR18_02985; carbamoyl-phosphate synthase small subunit: BWR18_05025; phosphoribosylformylglycinamidine synthase subunit PurQ / glutaminase: BWR18_06640.
  L-Glutamate <=> D-Glutamate (R00260, EC 5.1.1.3). Catalysed by glutamate racemase: BWR18_08385.
  2-Oxoglutarate <=> L-Glutamate. 2 L-Glutamate + NADP+ <=> L-Glutamine + 2-Oxoglutarate + NADPH + H+ (R00114, EC 1.4.1.13). Catalysed by glutamate synthase (NADPH) large chain: BWR18_17245; glutamate synthase (NADPH) small chain: BWR18_17230.
  2-Oxoglutarate <=> L-Glutamate. L-Glutamate + NAD+ + H2O <=> 2-Oxoglutarate + Ammonia + NADH + H+ (R00243, EC 1.4.1.3). Catalysed by glutamate dehydrogenase (NAD(P)+): BWR18_12210.
  Glyoxylate <=> Glycolate. Glycolate + NADP+ <=> Glyoxylate + NADPH + H+ (R00465, EC 1.1.1.79). Catalysed by glyoxylate/hydroxypyruvate reductase: BWR18_18935.
  (4R)-4-Hydroxy-2-oxoglutarate <=> L-erythro-4-Hydroxyglutamate. L-erythro-4-Hydroxyglutamate + 2-Oxoglutarate <=> (4R)-4-Hydroxy-2-oxoglutarate + L-Glutamate (R05052, EC 2.6.1.1). Catalysed by aspartate aminotransferase: BWR18_04390; aspartate aminotransferase: BWR18_14940.
  (4R)-4-Hydroxy-2-oxoglutarate <=> L-erythro-4-Hydroxyglutamate. D-Aspartate + (4R)-4-Hydroxy-2-oxoglutarate <=> Oxaloacetate + L-erythro-4-Hydroxyglutamate (R05053, EC 2.6.1.21). Catalysed by D-alanine transaminase: BWR18_14520.
  Glyoxylate <=> Glycolate. Glycolate + Acceptor <=> Glyoxylate + Reduced acceptor (R00476, EC 1.1.99.14). Catalysed by glycolate dehydrogenase FAD-linked subunit: BWR18_15185; glycolate dehydrogenase FAD-binding subunit: BWR18_15180; glycolate dehydrogenase iron-sulfur subunit: BWR18_15170.
  L-Serine + Glyoxylate <=> Glycine + Hydroxypyruvate. L-Serine + Pyruvate <=> Hydroxypyruvate + L-Alanine (R00585, EC 2.6.1.51). Catalysed by alanine-glyoxylate transaminase / serine-glyoxylate transaminase / serine-pyruvate transaminase: BWR18_09895, BWR18_19285, BWR18_19330.
  Glycine <=> L-2-Amino-3-oxobutanoic acid. Acetyl-CoA + Glycine <=> CoA + L-2-Amino-3-oxobutanoic acid (R00371, EC 2.3.1.29). Catalysed by glycine C-acetyltransferase: BWR18_16265.
  Glycine <=> L-Threonine. L-Threonine <=> Glycine + Acetaldehyde (R00751, EC 4.1.2.48). Catalysed by threonine aldolase: BWR18_14315.
